One subsystem of SRR9206426.asm1 (Gibbons-Lab/2021_microbiome_course_data), a genome-scale metabolic model of an organism or community that the file does not name: 13 reactions and 16 genes.
The model file names no subsystems; reactions are grouped by the subsystem or pathway that their identifiers have in BiGG, VMH, KEGG or MetaCyc, so a group may be only a fragment of its pathway.

reaction | equation | compartment | EC | gene rule | PMID
D-serine dehydrogenase | NADP+ + D-Serine <=> 2-Aminomalonate semialdehyde + H+ + NADPH | cytosol | - | k141_49_240 | -
L-serine dehydrogenase | NADP+ + L-Serine <=> 2-Aminomalonate semialdehyde + H+ + NADPH | cytosol | 1.1.1.276 | k141_49_240 | -
Glycerate kinase | ATP + (R)-Glycerate => D-Glycerate 2-phosphate + ADP + H+ | cytosol | 2.7.1.165, 2.7.1.31 | - | -
Homoserine dehydrogenase  NADH   irreversible | L-Aspartate 4-semialdehyde + H+ + NADH => L-Homoserine + NAD+ | cytosol | 1.1.1.3 | k141_33_12 | -
Phosphoglycerate dehydrogenase | 3-Phospho-D-glycerate + NAD+ => 3-Phosphohydroxypyruvate + H+ + NADH | cytosol | 1.1.1.95 | k141_35_319 or k141_49_110 or k141_49_163 or k141_4_86 or (k141_35_319 and k141_49_163) | -
Phosphoserine transaminase | 3-Phosphohydroxypyruvate + L-Glutamate => 2-Oxoglutarate + O-Phospho-L-serine | cytosol | 2.6.1.52 | k141_38_48 or k141_49_111 | -
Phosphoserine phosphatase (L-serine) | H2O + O-Phospho-L-serine => Phosphate + L-Serine | cytosol | 3.1.3.3 | k141_26_155 | -
Glycine hydroxymethyltransferase, reversible | L-Serine + 5,6,7,8-Tetrahydrofolate <=> Glycine + H2O + 5,10-Methylenetetrahydrofolate | cytosol | 2.1.2.1 | k141_15_16 | -
Glycine C-acetyltransferase | Acetyl-CoA + Glycine <=> L-2-Amino-3-oxobutanoate + CoA | cytosol | 2.3.1.29, 2.3.1.37 | k141_11_16 | -
L-serine deaminase | L-Serine => Ammonium + Pyruvate | cytosol | 4.3.1.15, 4.3.1.17, 4.3.1.19 | k141_19_4 | -
Phospho-L-serine phosphatase (periplasmic) | H2O + O-Phospho-L-serine => Phosphate + L-Serine | periplasm | 3.1.3.3 | k141_47_76 | -
D-serine deaminase | D-Serine => Ammonium + Pyruvate | cytosol | 4.3.1.18 | k141_19_4 | -
L-threonine dehydrogenase | NAD+ + L-Threonine => L-2-Amino-3-oxobutanoate + H+ + NADH | cytosol | 1.1.1.103 | k141_11_15 or k141_37_203 or k141_47_34 | -

Genes: k141_49_240, k141_15_16, k141_11_16, k141_33_12, k141_35_319, k141_49_110, k141_49_163, k141_4_86, k141_38_48, k141_49_111, k141_26_155, k141_47_76, k141_19_4, k141_11_15, k141_37_203, k141_47_34

Subsystem: Glycine and Serine Metabolism